# Folate transport and metabolism - Devosia sp. D6-9
KEGG pathway devd04981
Organism: Devosia sp. D6-9 (Prokaryotes > Bacteria > Alphaproteobacteria > Devosia)
Derived from the reference map by orthology, which does not show that the pathway is active here.
Only part of this genome's gene assignments is listed here.
Class: Organismal Systems > Digestive system

[Genes]
  metH (GHV40_11575): 5-methyltetrahydrofolate--homocysteine methyltransferase [K00548; EC 2.1.1.13]
